Vitamin B6 metabolism in Kingella kingae KK12
Subsystem of 1305786.3 (emmamglass/ProbioticsAndWomensHealth), a genome-scale metabolic model of Kingella kingae KK12. It holds 9 reactions and 8 genes.
The model file names no subsystems; reactions are grouped by the subsystem or pathway that their identifiers have in BiGG, VMH, KEGG or MetaCyc, so a group may be only a fragment of its pathway.
Identifiers like kki:KKKWG1_0569 are KEGG genes, often of other species, which seem to stand in for this genome's matching genes.

- Pyridoxamine phosphate + H2O + O2 -> NH3 + Pyridoxal phosphate + H2O2 in the cytosol. 1.4.3.5 (Plastidal), encoded by kki:KKKWG1_0569 or mpli:E1742_13285.
- Pyridoxol + O2 -> Pyridoxal + H2O2 in the cytosol. Pyridoxine:oxygen oxidoreductase (deaminating) (EC 1.1.3.12, 1.4.3.5), encoded by kki:KKKWG1_0569 or mpli:E1742_13285.
- PM + H2O + O2 -> NH3 + H2O2 + Pyridoxal in the cytosol. Pyridoxamine:oxygen oxidoreductase (deaminating) (EC 1.4.3.5), encoded by kki:KKKWG1_0569 or mpli:E1742_13285.
- 4-(Phosphonooxy)-threonine + 2-Oxoglutarate <-> 2-Oxo-3-hydroxy-4-phosphobutanoate + L-Glutamate in the cytosol. O-Phospho-4-hydroxy-L-threonine:2-oxoglutarate aminotransferase (EC 2.6.1.52), encoded by kki:KKKWG1_1606.
- H2O + 4-(Phosphonooxy)-threonine -> 4-Hydroxy-L-threonine + Phosphate in the cytosol. O-Phospho-4-hydroxy-L-threonine phospho-lyase (adding water) (EC 4.2.3.1), encoded by kki:KKKWG1_0493.
- NAD + 4-(Phosphonooxy)-threonine <-> 2-Amino-3-oxo-4-phosphonooxybutyrate + NADH + H+ in the cytosol. NAD-dependent threonine 4-phosphate dehydrogenase (EC 1.1.1.262), encoded by kki:KKKWG1_2169.
- H+ + 2-Amino-3-oxo-4-phosphonooxybutyrate -> CO2 + 3-Amino-2-oxopropyl phosphate in the cytosol. rxn05116, encoded by kki:KKKWG1_2169.
- 3-Amino-2-oxopropyl phosphate + 1-deoxy-D-xylulose5-phosphate -> 2 H2O + Phosphate + H+ + Pyridoxine phosphate in the cytosol. pyridoxine 5'-phosphate synthase (EC 2.6.99.2), encoded by kki:KKKWG1_1035 or dpr:Despr_1292 or ctt:CtCNB1_0984.
- Pyridoxine phosphate + O2 -> Pyridoxal phosphate + H2O2 in the cytosol. 1.4.3.5 (Plastidal), encoded by kki:KKKWG1_0569 or mpli:E1742_13285.